# Protein export - Leifsonia xyli subsp. cynodontis DSM 46306
KEGG pathway lxy03060
Organism: Leifsonia xyli subsp. cynodontis DSM 46306 (Prokaryotes > Bacteria > Actinomycetota > Leifsonia)
The steps and any description are KEGG's general ones. This genome's genes are matched to them by orthology.
Class: Genetic Information Processing > Folding, sorting and degradation

[Genes]
O159_23370: preprotein translocase subunit SecY [K03076]
O159_18110: hemolysin III family protein [K03073]
O159_02880: preprotein translocase subunit SecE [K03073]
O159_12670: preprotein translocase subunit SecG [K03075]
O159_11640: preprotein translocase subunit SecD [K03072]
O159_11650: preprotein translocase subunit SecF [K03074]
O159_11630: preprotein translocase subunit YajC [K03210]
O159_28820: inner membrane protein translocase component YidC [K03217]
O159_22370: preprotein translocase subunit SecA [K03070; EC 7.4.2.8]
O159_10210: signal recognition particle subunit SRP54 [K03106; EC 3.6.5.4]
O159_10190: signal recognition particle receptor [K03110]
O159_14840: Sec-independent protein translocase protein [K03116]
O159_08610: NADH-dependent dehydrogenase [K03117]
O159_14830: sec-independent protein translocase protein TatC [K03118]
O159_06670: signal peptidase I [K03100; EC 3.4.21.89]
O159_26630: signal peptidase I [K03100; EC 3.4.21.89]
O159_16220: signal peptidase II [K03101; EC 3.4.23.36]
O159_03110: signal peptidase I [K13280; EC 3.4.21.89]
O159_03240: type I signal peptidase [K13280; EC 3.4.21.89]
O159_22060: type I signal peptidase [K13280; EC 3.4.21.89]
